# Microbial metabolism in diverse environments - Candidatus Fermentithermobacillus carboniphilus
KEGG pathway fcz01120
Organism: Candidatus Fermentithermobacillus carboniphilus (Prokaryotes > Bacteria > other Bacillota > Fermentithermobacillus)
Genes are placed on KEGG's reference pathway by orthology. The organism may not use every step.
Only part of this genome's gene assignments is listed here.
Class: Pathway map

Pentose phosphate pathway, non-oxidative phase, fructose-6P => ribose-5P (module M00007, complete in this genome):
Step 1: D-Fructose 6-phosphate + D-Glyceraldehyde 3-phosphate <=> D-Erythrose 4-phosphate + D-Xylulose 5-phosphate (R01067, EC 2.2.1.1). Catalysed by transketolase: IMF26_07715.
Step 2: D-Erythrose 4-phosphate + D-Fructose 6-phosphate <=> Sedoheptulose 7-phosphate + D-Glyceraldehyde 3-phosphate. Sedoheptulose 7-phosphate + D-Glyceraldehyde 3-phosphate <=> D-Erythrose 4-phosphate + D-Fructose 6-phosphate (R08575, EC 2.2.1.2). Catalysed by transaldolase: fsa (IMF26_07430).
Step 3: Sedoheptulose 7-phosphate + D-Glyceraldehyde 3-phosphate <=> D-Ribose 5-phosphate + D-Xylulose 5-phosphate (R01641, EC 2.2.1.1). Catalysed by transketolase: IMF26_07715.
Step 4: D-Xylulose 5-phosphate <=> D-Ribulose 5-phosphate. D-Ribulose 5-phosphate <=> D-Xylulose 5-phosphate (R01529, EC 5.1.3.1). Catalysed by ribulose-phosphate 3-epimerase: rpe (IMF26_10045).
Step 5: D-Ribulose 5-phosphate <=> D-Ribose 5-phosphate. D-Ribose 5-phosphate <=> D-Ribulose 5-phosphate (R01056, EC 5.3.1.6). Catalysed by ribose 5-phosphate isomerase B: rpiB (IMF26_07475).

Reductive pentose phosphate cycle (Calvin cycle) (module M00165, partly present):
Step 1: CO2 + D-Ribulose 1,5-bisphosphate <=> 3-Phospho-D-glycerate. Reaction R00024.
Step 2: 3-Phospho-D-glycerate <=> 3-Phospho-D-glyceroyl phosphate. ATP + 3-Phospho-D-glycerate <=> ADP + 3-Phospho-D-glyceroyl phosphate (R01512, EC 2.7.2.3). Catalysed by phosphoglycerate kinase: IMF26_05355.
Step 3: 3-Phospho-D-glyceroyl phosphate <=> D-Glyceraldehyde 3-phosphate. D-Glyceraldehyde 3-phosphate + Orthophosphate + NAD+ <=> 3-Phospho-D-glyceroyl phosphate + NADH + H+ (R01061, EC 1.2.1.12). Catalysed by glyceraldehyde 3-phosphate dehydrogenase (phosphorylating): gap (IMF26_05360).
Step 4: D-Glyceraldehyde 3-phosphate <=> Glycerone phosphate (R01015, EC 5.3.1.1). Catalysed by triosephosphate isomerase (TIM): IMF26_05350.
Step 5: D-Glyceraldehyde 3-phosphate + Glycerone phosphate <=> D-Fructose 1,6-bisphosphate. D-Fructose 1,6-bisphosphate <=> Glycerone phosphate + D-Glyceraldehyde 3-phosphate (R01068, EC 4.1.2.13). Catalysed by fructose 1,6-bisphosphate aldolase/phosphatase: IMF26_10595; fructose-bisphosphate aldolase, class II: IMF26_04700, IMF26_09105; fructose-bisphosphate aldolase / 2-amino-3,7-dideoxy-D-threo-hept-6-ulosonate synthase: IMF26_04705.
Step 6: D-Fructose 1,6-bisphosphate <=> D-Fructose 6-phosphate. D-Fructose 1,6-bisphosphate + H2O <=> D-Fructose 6-phosphate + Orthophosphate (R00762, EC 3.1.3.11). Catalysed by fructose 1,6-bisphosphate aldolase/phosphatase: IMF26_10595; fructose-1,6-bisphosphatase II: glpX (IMF26_09115).
Step 7: D-Fructose 6-phosphate + D-Glyceraldehyde 3-phosphate <=> D-Erythrose 4-phosphate + D-Xylulose 5-phosphate. Reaction R01067 (IMF26_07715), as in step 1 of module M00007.
Step 8: D-Erythrose 4-phosphate + Glycerone phosphate <=> Sedoheptulose 1,7-bisphosphate. Sedoheptulose 1,7-bisphosphate <=> Glycerone phosphate + D-Erythrose 4-phosphate (R01829, EC 4.1.2.13). Catalysed by fructose-bisphosphate aldolase, class II: IMF26_04700, IMF26_09105.
Step 9: From the product of step 7: D-Erythrose 4-phosphate + D-Fructose 6-phosphate <=> Sedoheptulose 7-phosphate + D-Glyceraldehyde 3-phosphate. Reaction R08575 (fsa), as in step 2 of module M00007.
Step 10: From the product of step 8: Sedoheptulose 1,7-bisphosphate <=> Sedoheptulose 7-phosphate. Reaction R01845.
Step 11: Sedoheptulose 7-phosphate + D-Glyceraldehyde 3-phosphate <=> D-Ribose 5-phosphate + D-Xylulose 5-phosphate. Reaction R01641 (IMF26_07715), as in step 3 of module M00007.
Step 12: D-Ribose 5-phosphate <=> D-Ribulose 5-phosphate. Reaction R01056 (rpiB), as in step 5 of module M00007.
Step 13: From the product of step 11: D-Xylulose 5-phosphate <=> D-Ribulose 5-phosphate. Reaction R01529 (rpe), as in step 4 of module M00007.
Step 14: D-Ribulose 5-phosphate <=> D-Ribulose 1,5-bisphosphate. Reaction R01523.

Pentose phosphate pathway (Pentose phosphate cycle) (module M00004, partly present):
Step 1: beta-D-Glucose 6-phosphate <=> D-Glucono-1,5-lactone 6-phosphate. Reaction R02736 or R10907.
Step 2: D-Glucono-1,5-lactone 6-phosphate <=> 6-Phospho-D-gluconate. Reaction R02035.
Step 3: 6-Phospho-D-gluconate <=> D-Ribulose 5-phosphate. Reaction R01528 or R10221.
Step 4: D-Ribulose 5-phosphate <=> D-Xylulose 5-phosphate. Reaction R01529 (rpe), as in step 4 of module M00007.
Step 5: From the product of step 3: D-Ribulose 5-phosphate <=> D-Ribose 5-phosphate. Reaction R01056 (rpiB), as in step 5 of module M00007.
Step 6: D-Ribose 5-phosphate + D-Xylulose 5-phosphate <=> Sedoheptulose 7-phosphate + D-Glyceraldehyde 3-phosphate. Reaction R01641 (IMF26_07715), as in step 3 of module M00007.
Step 7: Sedoheptulose 7-phosphate + D-Glyceraldehyde 3-phosphate <=> D-Erythrose 4-phosphate + D-Fructose 6-phosphate. Reaction R08575 (fsa), as in step 2 of module M00007.
Step 8: D-Erythrose 4-phosphate + D-Xylulose 5-phosphate <=> D-Fructose 6-phosphate + D-Glyceraldehyde 3-phosphate. Reaction R01067 (IMF26_07715), as in step 1 of module M00007.
Step 9: D-Fructose 6-phosphate <=> alpha-D-Glucose 6-phosphate. alpha-D-Glucose 6-phosphate <=> D-Fructose 6-phosphate (R13199, EC 5.3.1.9). Catalysed by glucose-6-phosphate isomerase, archaeal: IMF26_07795.
Step 10: alpha-D-Glucose 6-phosphate <=> beta-D-Glucose 6-phosphate (R02739, EC 5.3.1.9). Catalysed by glucose-6-phosphate isomerase, archaeal: IMF26_07795.

Further reactions:
  (S)-Methylmalonyl-CoA <=> (R)-Methylmalonyl-CoA. (R)-Methylmalonyl-CoA <=> (S)-Methylmalonyl-CoA (R02765, EC 5.1.99.1). Catalysed by methylmalonyl-CoA/ethylmalonyl-CoA epimerase: mce (IMF26_10915).
  (R)-Methylmalonyl-CoA <=> Succinyl-CoA (R00833, EC 5.4.99.2). Catalysed by methylmalonyl-CoA mutase, N-terminal domain: IMF26_10910; methylmalonyl-CoA mutase, C-terminal domain: IMF26_08630.
  Fumarate <=> (S)-Malate. (S)-Malate <=> Fumarate + H2O (R01082, EC 4.2.1.2). Catalysed by fumarate hydratase subunit alpha: IMF26_09810; fumarate hydratase subunit beta: IMF26_09815.
  Acetoacetyl-CoA <=> Acetyl-CoA. 2 Acetyl-CoA <=> CoA + Acetoacetyl-CoA (R00238, EC 2.3.1.9). Catalysed by acetyl-CoA C-acetyltransferase: IMF26_10520.
  Acetyl-CoA <=> Pyruvate. 2 Reduced ferredoxin + Acetyl-CoA + CO2 + 2 H+ <=> 2 Oxidized ferredoxin + Pyruvate + CoA (R01196, EC 1.2.7.1, 1.2.7.11). Catalysed by pyruvate ferredoxin oxidoreductase alpha subunit: porA (IMF26_06930); pyruvate ferredoxin oxidoreductase beta subunit: IMF26_06925; pyruvate ferredoxin oxidoreductase delta subunit: IMF26_06935; pyruvate ferredoxin oxidoreductase gamma subunit: IMF26_06940; 2-oxoglutarate/2-oxoacid ferredoxin oxidoreductase subunit alpha: IMF26_02210, IMF26_10890; 2-oxoglutarate/2-oxoacid ferredoxin oxidoreductase subunit beta: IMF26_02205, IMF26_10895.
  Pyruvate <=> Phosphoenolpyruvate. ATP + Pyruvate + Orthophosphate <=> AMP + Phosphoenolpyruvate + Diphosphate (R00206, EC 2.7.9.1). Catalysed by pyruvate, orthophosphate dikinase: IMF26_05390.
  Pyruvate <=> Oxaloacetate. ATP + Pyruvate + HCO3- <=> ADP + Orthophosphate + Oxaloacetate (R00344, EC 6.4.1.1). Catalysed by pyruvate carboxylase subunit B: IMF26_07340.
  Succinyl-CoA <=> 2-Oxoglutarate. 2 Reduced ferredoxin + Succinyl-CoA + CO2 + 2 H+ <=> 2 Oxidized ferredoxin + 2-Oxoglutarate + CoA (R01197, EC 1.2.7.11, 1.2.7.3). Catalysed by 2-oxoglutarate/2-oxoacid ferredoxin oxidoreductase subunit alpha: IMF26_02210, IMF26_10890; 2-oxoglutarate/2-oxoacid ferredoxin oxidoreductase subunit beta: IMF26_02205, IMF26_10895.
  (R)-2-Hydroxybutane-1,2,4-tricarboxylate <=> (Z)-But-1-ene-1,2,4-tricarboxylate. (R)-2-Hydroxybutane-1,2,4-tricarboxylate <=> (Z)-But-1-ene-1,2,4-tricarboxylate + H2O (R03444, EC 4.2.1.114). Catalysed by methanogen homoaconitase large subunit: IMF26_08905.
  (Z)-But-1-ene-1,2,4-tricarboxylate <=> Homoisocitrate. Homoisocitrate <=> (Z)-But-1-ene-1,2,4-tricarboxylate + H2O (R04371, EC 4.2.1.114). Catalysed by methanogen homoaconitase large subunit: IMF26_08905.
  (R)-2-Hydroxybutane-1,2,4-tricarboxylate <=> Homoisocitrate (R09720, EC 4.2.1.114). Catalysed by methanogen homoaconitase large subunit: IMF26_08905.
  (R)-(Homo)2-citrate <=> cis-(Homo)2-aconitate. (R)-(Homo)2-citrate <=> cis-(Homo)2-aconitate + H2O (R10392, EC 4.2.1.114). Catalysed by methanogen homoaconitase large subunit: IMF26_08905.
  cis-(Homo)2-aconitate <=> (-)-threo-Iso(homo)2-citrate. cis-(Homo)2-aconitate + H2O <=> (-)-threo-Iso(homo)2-citrate (R10393, EC 4.2.1.114). Catalysed by methanogen homoaconitase large subunit: IMF26_08905.
  (R)-(Homo)2-citrate <=> (-)-threo-Iso(homo)2-citrate (R10391, EC 4.2.1.114). Catalysed by methanogen homoaconitase large subunit: IMF26_08905.
  (R)-(Homo)3-citrate <=> cis-(Homo)3-aconitate. (R)-(Homo)3-citrate <=> cis-(Homo)3-aconitate + H2O (R10395, EC 4.2.1.114). Catalysed by methanogen homoaconitase large subunit: IMF26_08905.
  cis-(Homo)3-aconitate <=> (-)-threo-Iso(homo)3-citrate. cis-(Homo)3-aconitate + H2O <=> (-)-threo-Iso(homo)3-citrate (R10396, EC 4.2.1.114). Catalysed by methanogen homoaconitase large subunit: IMF26_08905.
  (R)-(Homo)3-citrate <=> (-)-threo-Iso(homo)3-citrate (R10394, EC 4.2.1.114). Catalysed by methanogen homoaconitase large subunit: IMF26_08905.
  (2S)-Ethylmalonyl-CoA <=> (2R)-Ethylmalonyl-CoA (R09979, EC 5.1.99.1). Catalysed by methylmalonyl-CoA/ethylmalonyl-CoA epimerase: mce.
  2-Oxoglutarate <=> L-Glutamate. L-Glutamate + NADP+ + H2O <=> 2-Oxoglutarate + Ammonia + NADPH + H+ (R00248, EC 1.4.1.13). Catalysed by glutamate synthase (NADPH) small chain: gltA (IMF26_02305).
  L-Serine <=> Hydroxypyruvate. L-Serine + Glyoxylate <=> Hydroxypyruvate + Glycine (R00588, EC 2.6.1.45). Catalysed by alanine-glyoxylate transaminase / serine-glyoxylate transaminase / serine-pyruvate transaminase: IMF26_03145.
  2-Phospho-D-glycerate <=> Phosphoenolpyruvate. 2-Phospho-D-glycerate <=> Phosphoenolpyruvate + H2O (R00658, EC 4.2.1.11). Catalysed by enolase 1/2/3: eno (IMF26_05340).
  (3S)-3-Hydroxyadipyl-CoA <=> 3-Oxoadipyl-CoA. (3S)-3-Hydroxyadipyl-CoA + NAD+ <=> 3-Oxoadipyl-CoA + NADH + H+ (R06941, EC 1.1.1.157). Catalysed by 3-hydroxybutyryl-CoA dehydrogenase: IMF26_08475.
  Cadaverine <=> 5-Aminopentanal. Cadaverine + 2-Oxoglutarate <=> 5-Aminopentanal + L-Glutamate (R12214, EC 2.6.1.82). Catalysed by putrescine aminotransferase: IMF26_03505.
  D-Fructose 6-phosphate <=> D-Fructose 1,6-bisphosphate. ATP + D-Fructose 6-phosphate <=> ADP + D-Fructose 1,6-bisphosphate (R00756, EC 2.7.1.11). Catalysed by 6-phosphofructokinase 1: pfkA (IMF26_03070).
  Oxaloacetate <=> Phosphoenolpyruvate. ATP + Oxaloacetate <=> ADP + Phosphoenolpyruvate + CO2 (R00341, EC 4.1.1.49). Catalysed by phosphoenolpyruvate carboxykinase (ATP): pckA (IMF26_00230).
  Acetate <=> Acetyl-CoA. ATP + Acetate + CoA <=> ADP + Acetyl-CoA + Orthophosphate (R00229, EC 6.2.1.13). Catalysed by acetate---CoA ligase (ADP-forming): IMF26_00845.
  Succinate <=> Succinyl-CoA. Succinyl-CoA + Acetate <=> Acetyl-CoA + Succinate (R10343, EC 2.8.3.18). Catalysed by succinyl-CoA:acetate CoA-transferase: IMF26_04235.
  Pyruvate <=> Phosphoenolpyruvate. ATP + Pyruvate <=> ADP + Phosphoenolpyruvate (R00200, EC 2.7.1.40). Catalysed by pyruvate kinase: pyk (IMF26_03065).
  Pyruvate <=> Acetyl-CoA. Pyruvate + CoA + NAD+ <=> Acetyl-CoA + CO2 + NADH + H+ (R00209, EC 1.2.1.104). Catalysed by dihydrolipoyl dehydrogenase: lpdA (IMF26_02395).
  (S)-3-Hydroxybutanoyl-CoA <=> Acetoacetyl-CoA. (S)-3-Hydroxybutanoyl-CoA + NADP+ <=> Acetoacetyl-CoA + NADPH + H+ (R01976, EC 1.1.1.157). Catalysed by 3-hydroxybutyryl-CoA dehydrogenase: IMF26_08475.
  L-Glutamate <=> L-Glutamine. 2 L-Glutamate + NADP+ <=> L-Glutamine + 2-Oxoglutarate + NADPH + H+ (R00114, EC 1.4.1.13). Catalysed by glutamate synthase (NADPH) small chain: gltA.
  2-Oxoglutarate <=> Succinyl-CoA. 2-Oxoglutarate + CoA + NAD+ <=> Succinyl-CoA + CO2 + NADH + H+ (R08549, EC 1.2.1.105). Catalysed by dihydrolipoyl dehydrogenase: lpdA.
  L-Glutamate <=> L-Glutamyl-tRNA(Glu). tRNA(Glu) + L-Glutamate + ATP <=> L-Glutamyl-tRNA(Glu) + Diphosphate + AMP (R05578, EC 6.1.1.17). Catalysed by glutamyl-tRNA synthetase: IMF26_06920.
  Glutaconyl-1-CoA <=> Crotonoyl-CoA. Glutaconyl-1-CoA <=> Crotonoyl-CoA + CO2 (R03028, EC 1.3.8.6, 7.2.4.5). Catalysed by carboxybiotin decarboxylase: IMF26_03060, IMF26_08625.
  L-Serine <=> O-Acetyl-L-serine. L-Serine + Acetyl-CoA <=> O-Acetyl-L-serine + CoA (R00586, EC 2.3.1.30). Catalysed by serine O-acetyltransferase: cysE (IMF26_05165).
  Hydrogen sulfide + O-Acetyl-L-serine <=> Acetate + L-Cysteine. O-Acetyl-L-serine + Hydrogen sulfide <=> L-Cysteine + Acetate (R00897, EC 2.5.1.47). Catalysed by cysteine synthase: cysK (IMF26_05160).
  2-Phospho-D-glycerate <=> 3-Phospho-D-glycerate (R01518, EC 5.4.2.12). Catalysed by 2,3-bisphosphoglycerate-independent phosphoglycerate mutase: IMF26_05345.
  alpha-D-Glucose 6-phosphate <=> beta-D-Fructose 6-phosphate (R02740, EC 5.3.1.9). Catalysed by glucose-6-phosphate isomerase, archaeal: IMF26_07795.
  Ammonia <=> L-Glutamine. ATP + L-Glutamate + Ammonia <=> ADP + Orthophosphate + L-Glutamine (R00253, EC 6.3.1.2). Catalysed by glutamine synthetase: glnA (IMF26_00560).
  Acrylic acid <=> Propenoyl-CoA. Acetyl-CoA + Acrylic acid <=> Acetate + Propenoyl-CoA (R05509, EC 2.8.3.12). Catalysed by glutaconate CoA-transferase, subunit B: IMF26_10515.
  O-Succinyl-L-homoserine + Hydrogen sulfide <=> L-Homocysteine + Succinate (R01288, EC 2.5.1.48). Catalysed by cystathionine gamma-synthase: IMF26_09530.
  Carbamoyl phosphate <=> Ammonia + CO2. ATP + Ammonia + HCO3- <=> ADP + Carbamoyl phosphate + H2O (R00150, EC 2.7.2.2). Catalysed by carbamate kinase: arcC (IMF26_00595).
  D-Glucose 1-phosphate <=> UDP-glucose. UTP + D-Glucose 1-phosphate <=> Diphosphate + UDP-glucose (R00289, EC 2.7.7.9). Catalysed by UTP--glucose-1-phosphate uridylyltransferase: galU (IMF26_10655).
  O-Phospho-L-serine <=> L-Serine. O-Phospho-L-serine + H2O <=> L-Serine + Orthophosphate (R00582, EC 3.1.3.3). Catalysed by phosphoserine phosphatase: IMF26_03705.
  Ethanol <=> Acetaldehyde. Ethanol + NAD+ <=> Acetaldehyde + NADH + H+ (R00754, EC 1.1.1.1). Catalysed by alcohol dehydrogenase, propanol-preferring: IMF26_02670.
  D-Fructose 1-phosphate <=> Glycerone phosphate. D-Fructose 1-phosphate <=> Glycerone phosphate + D-Glyceraldehyde (R02568, EC 4.1.2.13). Catalysed by fructose 1,6-bisphosphate aldolase/phosphatase: IMF26_10595; fructose-bisphosphate aldolase, class II: IMF26_04700, IMF26_09105; fructose-bisphosphate aldolase / 2-amino-3,7-dideoxy-D-threo-hept-6-ulosonate synthase: IMF26_04705.
  D-Glucose 1-phosphate <=> alpha-D-Glucose 6-phosphate (R00959, EC 5.4.2.2). Catalysed by phosphomannomutase / phosphoglucomutase: IMF26_00635, IMF26_06530.
  O-Phospho-L-homoserine <=> L-Threonine. O-Phospho-L-homoserine + H2O <=> L-Threonine + Orthophosphate (R01466, EC 4.2.3.1). Catalysed by threonine synthase: IMF26_09435, IMF26_10240.
  L-Threonine <=> Glycine. L-Threonine <=> Glycine + Acetaldehyde (R00751, EC 4.1.2.48). Catalysed by threonine aldolase: ltaE (IMF26_08450).
  L-Homoserine <=> L-Aspartate 4-semialdehyde. L-Homoserine + NAD+ <=> L-Aspartate 4-semialdehyde + NADH + H+ (R01773, EC 1.1.1.3). Catalysed by homoserine dehydrogenase: IMF26_03155.
  L-Homoserine <=> L-Aspartate 4-semialdehyde. L-Homoserine + NADP+ <=> L-Aspartate 4-semialdehyde + NADPH + H+ (R01775, EC 1.1.1.3). Catalysed by homoserine dehydrogenase: IMF26_03155.
  (S)-Lactate <=> Pyruvate. (S)-Lactate + NAD+ <=> Pyruvate + NADH + H+ (R00703, EC 1.1.1.27). Catalysed by L-lactate dehydrogenase: IMF26_01560.
  N-Succinyl-LL-2,6-diaminoheptanedioate <=> LL-2,6-Diaminoheptanedioate. N-Succinyl-LL-2,6-diaminoheptanedioate + H2O <=> Succinate + LL-2,6-Diaminoheptanedioate (R02734, EC 3.5.1.18). Catalysed by succinyl-diaminopimelate desuccinylase: IMF26_01080.
  LL-2,6-Diaminoheptanedioate <=> meso-2,6-Diaminoheptanedioate (R02735, EC 5.1.1.7). Catalysed by diaminopimelate epimerase: IMF26_09680.
  meso-2,6-Diaminoheptanedioate <=> L-Lysine. meso-2,6-Diaminoheptanedioate <=> L-Lysine + CO2 (R00451, EC 4.1.1.20). Catalysed by diaminopimelate decarboxylase: lysA (IMF26_01540).
  D-Allose 6-phosphate <=> D-Allulose 6-phosphate (R09030, EC 5.3.1.6). Catalysed by ribose 5-phosphate isomerase B: rpiB.
  4-Hydroxyphenylglyoxylate <=> 4-Hydroxybenzaldehyde. 4-Hydroxyphenylglyoxylate <=> 4-Hydroxybenzaldehyde + CO2 (R02672, EC 4.1.1.7). Catalysed by benzoylformate decarboxylase: IMF26_03985.
  trans-3-Chloro-2-propene-1-ol <=> trans-3-Chloroallyl aldehyde. trans-3-Chloro-2-propene-1-ol + NAD+ <=> trans-3-Chloroallyl aldehyde + NADH + H+ (R05233, EC 1.1.1.1). Catalysed by alcohol dehydrogenase, propanol-preferring: IMF26_02670.
  cis-3-Chloro-2-propene-1-ol <=> cis-3-Chloroallyl aldehyde. cis-3-Chloro-2-propene-1-ol + NAD+ <=> cis-3-Chloroallyl aldehyde + NADH + H+ (R05234, EC 1.1.1.1). Catalysed by alcohol dehydrogenase, propanol-preferring: IMF26_02670.
  1-Hydroxymethylnaphthalene <=> 1-Naphthaldehyde. 1-Hydroxymethylnaphthalene + NAD+ <=> 1-Naphthaldehyde + NADH + H+ (R06917, EC 1.1.1.1). Catalysed by alcohol dehydrogenase, propanol-preferring: IMF26_02670.
  (2-Naphthyl)methanol <=> 2-Naphthaldehyde. (2-Naphthyl)methanol + NAD+ <=> 2-Naphthaldehyde + NADH + H+ (R06927, EC 1.1.1.1). Catalysed by alcohol dehydrogenase, propanol-preferring: IMF26_02670.
  alpha-Oxo-benzeneacetic acid <=> Benzaldehyde. alpha-Oxo-benzeneacetic acid <=> Benzaldehyde + CO2 (R01764, EC 4.1.1.7). Catalysed by benzoylformate decarboxylase: IMF26_03985.
  2,4-Diamino-6-nitrotoluene <=> 2,4-Diamino-6-hydroxylaminotoluene (R08034, EC 1.2.7.1). Catalysed by pyruvate ferredoxin oxidoreductase alpha subunit: porA; pyruvate ferredoxin oxidoreductase beta subunit: IMF26_06925; pyruvate ferredoxin oxidoreductase delta subunit: IMF26_06935; pyruvate ferredoxin oxidoreductase gamma subunit: IMF26_06940.
  2-Amino-2-deoxy-D-gluconate <=> D-Glucosaminate-6-phosphate. 2-Amino-2-deoxy-D-gluconate + Protein N(pi)-phospho-L-histidine <=> D-Glucosaminate-6-phosphate + Protein histidine (R10407, EC 2.7.1.203). Catalysed by D-glucosaminate PTS system EIIA component: IMF26_09080; D-glucosaminate PTS system EIIB component: IMF26_09085; D-glucosaminate PTS system EIID component: IMF26_09095.

Other genes on the map:
  IMF26_03550: isocitrate lyase/PEP mutase family protein [K03417; EC 4.1.3.30]

Modules complete in this genome:
  Pentose phosphate pathway, non-oxidative phase, fructose-6P => ribose-5P (M00007)

Related pathways:
  Glycolysis / Gluconeogenesis; Citrate cycle (TCA cycle); Pentose phosphate pathway; Fructose and mannose metabolism; Ascorbate and aldarate metabolism; Purine metabolism; Glycine, serine and threonine metabolism; Lysine biosynthesis; Lysine degradation; Tyrosine metabolism; Phenylalanine metabolism; Benzoate degradation; Inositol phosphate metabolism; Pyruvate metabolism; Chloroalkane and chloroalkene degradation; Naphthalene degradation; Aminobenzoate degradation; Glyoxylate and dicarboxylate metabolism; Styrene degradation; Methane metabolism; Carbon fixation by Calvin cycle; Other carbon fixation pathways; Nicotinate and nicotinamide metabolism; Nitrogen metabolism; Sulfur metabolism
